beta-Alanine metabolism in an organism or community that the file does not name
Subsystem of Automatically generated model for Zebrafish-Muscle-het - Zebrafish-Muscle-het (SimonLammmm/ad-pd-retinoid), a genome-scale metabolic model of an organism or community that the file does not name. It holds 3 reactions.
The model file names no subsystems; reactions are grouped by the subsystem or pathway that their identifiers have in BiGG, VMH, KEGG or MetaCyc, so a group may be only a fragment of its pathway.

- 2-Oxoglutarate + Beta-Alanine ⇌ L-Glutamate + Malonate semialdehyde in the mitochondrial matrix. beta-alanine:2-oxoglutarate aminotransferase [mitochondria] (EC 2.6.1.19), no gene assigned. KEGG R00908.
- NADP+ + CoA + Malonate semialdehyde → NADPH + CO2 + Acetyl-CoA + H+ in the mitochondrial matrix. 3-Oxopropanoate:NADP+ oxidoreductase (decarboxylating, CoA-acetylating) [mitochondria] (EC 1.2.1.18), no gene assigned. KEGG R00706.
- H2O + NAD+ + beta-Aminopropion aldehyde → NADH + 2 H+ + Beta-Alanine in the cytoplasm. beta-Aminopropion aldehyde:NAD+ oxidoreductase, no gene assigned.